AGORA2 Staphylococcus epidermidis FRI909, a genome-scale metabolic model of Staphylococcus epidermidis FRI909: subsystems with one or two reactions

Polycyclic aromatic hydrocarbon degradation
- 1-Hydroxy-2-naphthoate + 2 H+ + NADH + O2 => 1,2-Naphthalenediol + CO2 + H2O + NAD+ in the cytosol. Salicylate hydroxylase (EC 1.14.13.1), encoded by GSEF_RS04860.
- H+ + NADH + O2 + Salicylic acid, o-Hydroxybenzoic acid => Catechol + CO2 + H2O + NAD+ in the cytosol. salicylate,NADH:oxygen oxidoreductase (1-hydroxylating, decarboxylating) (EC 1.14.13.1), encoded by GSEF_RS04860.

Benzoate degradation
- 2-Hydroxymuconate <=> 4-Oxalocrotonate in the cytosol. 4-oxalocrotonate tautomerase (EC 5.3.2.6), encoded by GSEF_RS08585.
- 2-Carboxy-2,5-dihydro-5-oxofuran-2-acetate + H+ => 5-Oxo-4,5-dihydrofuran-2-acetate + CO2 in the cytosol. 4-carboxymuconolactone decarboxylase (EC 4.1.1.44), encoded by WP_002457485.1.

Zeatin biosynthesis
- ATP + Dimethylallyl diphosphate + H+ <=> Isopentenyladenosine-5-triphosphate + Diphosphate in the cytosol. 2-Isopentenyl-diphosphate:ATP delta2-isopentenyltransferase, encoded by GSEF_RS00540 or WP_002458685.1.
- ADP + Dimethylallyl diphosphate + H+ <=> Isopnetenyladenosine-5-diphosphate + Diphosphate in the cytosol. 2-Isopentenyl-diphosphate:ADP delta2-isopentenyltransferase, encoded by WP_002458685.1 or GSEF_RS00540.

D-Arginine and D-ornithine metabolism
- 2-Oxocarboxylate + D-arginine <=> 5-Guanidino-2-oxopentanoate + D-Amino acid + H+ in the cytosol. D-Arginine:2-oxoglutarate aminotransferase, encoded by WP_002457845.1.
- 2-Oxocarboxylate + D-ornithinium(1+) <=> 5-amino-2-oxopentanoic acid + D-Amino acid + H+ in the cytosol. D-Ornithine:2-oxoglutarate aminotransferase, encoded by WP_002457845.1.

Toluene degradation
- (Hydroxymethylphenyl)succinyl-CoA + NAD+ <=> Benzoylsuccinyl-CoA + H+ + NADH in the cytosol. (3S)-3-Hydroxyacyl-CoA:NAD+ oxidoreductase, encoded by GSEF_RS10145 or GSEF_RS04170 or WP_002457279.1.
- 4-Methylmuconolactone <=> 3-Methylmuconolactone in the cytosol. 4-Carboxymethyl-4-methylbut-2-en-1,4-olide methylmutase, encoded by WP_002457464.1.

Aminobenzoate degradation
- 4-nitrophenyl phosphate(2-) + H2O => H+ + phosphate + 4-Hydroxynitrobenzene, p-Nitrophenol in the cytosol. 4-Nitrophenyl phosphate phosphohydrolase (EC 3.1.3.1, 3.1.3.2, 3.1.3.41), encoded by GSEF_RS03065 or WP_002458296.1 or WP_002458198.1.
- Benzamide + H2O => benzoate + Ammonium in the cytosol. Acylamide aminohydrolase (EC 3.5.1.4), encoded by GSEF_RS05450.

Methane metabolism
- formaldehyde + D-ribulose 5-phosphate(2-) <=> D-arabino-6-Phospho-hex-3-ulose in the cytosol. D-arabino-3-Hexulose 6-phosphate formaldehyde-lyase (EC 4.1.2.43), encoded by GSEF_RS02580.
- D-arabino-6-Phospho-hex-3-ulose <=> D-Fructose 6-phosphate in the cytosol. 6-phospho-3-hexuloisomerase (EC 5.3.1.27), encoded by GSEF_RS02585.

Plant polysaccharide degradation
- Apigenin 7-O-beta-D-glucoside + UDP-apiose <=> Apigenin 7-O-[beta-D-apiosyl-(1->2)-beta-D-glucoside] + H+ + UDP in the cytosol. UDP-apiose:apigenin 7-O-beta-D-glucoside 2-O-beta-D-apiofuranosyltransferase, encoded by GSEF_RS06545.

N-glycan degradation
- CMP-N-acetyl-beta-neuraminate(2-) + alpha-N-acetylneuraminosyl-(2->3)-beta-D-galactosyl-(1->4)-beta-D-glucosylceramide(1-) <=> CMP + GD3 + H+ in the cytosol. CMP-N-acetylneuraminate:alpha-N-acetylneuraminyl-2,3-beta-D-galactoside alpha-2,8-N-acetylneuraminyltransferase, encoded by GSEF_RS07065.
- alpha-N-Acetylneuraminyl-2,3-beta-D-galactosyl-R + CMP-N-acetyl-beta-neuraminate(2-) <=> alpha-N-Acetylneuraminyl-2,8-alpha-N-acetylneuraminyl-2,3-beta-D- galactosyl-R + CMP + H+ in the cytosol. CMP-N-acetylneuraminate:alpha-N-acetylneuraminyl-2,3-beta-D-galactoside alpha-2,8-N-acetylneuraminyltransferase, encoded by GSEF_RS07065.

Indole alkaloid biosynthesis
- 17-O-Acetylnorajmaline + NADP+ <=> 1,2-Dihydrovomilenine + 2 H+ + NADPH in the cytosol. 17-O-acetylnorajmaline:NADP+ oxidoreductase, encoded by WP_002458278.1.

Atrazine degradation
- Biuret + H2O <=> Allophanate + Ammonium in the cytosol. biuret amidohydrolase, encoded by GSEF_RS08910 or WP_002457448.1 or GSEF_RS09385.
- Biuret + H2O + H+ <=> CO2 + Ammonium + Urea in the cytosol. Biuret amidohydrolase, encoded by GSEF_RS08910 or WP_002457448.1 or GSEF_RS09385.

C5-branched dibasic acid metabolism
- (3S)-Citryl-CoA <=> Acetyl-CoA + H+ + Oxaloacetate in the cytosol. (3S)-citryl-CoA oxaloacetate-lyase (acetyl-CoA-forming), encoded by WP_002457619.1 or GSEF_RS07710.
- 2-Oxobutanoate + CO2 <=> H+ + Methyloxaloacetate in the cytosol. methyloxaloacetate carboxy-lyase (2-oxobutanoate-forming), encoded by GSEF_RS02665 or WP_002458370.1.

Oxidative phosphorylation
- 4 H+ [cytosol] + 0.5 O2 [cytosol] + Ubiquinol-8 [cytosol] => H2O [cytosol] + 4 H+ [extracellular space] + Ubiquinone-8 [cytosol]. Cytochrome Cbb3 oxidase (Ubiquinol) (EC 1.10.3.10), encoded by 764544.3.490_12.peg or 764544.3.491_11.peg or 764544.3.492_9.peg or 764544.3.493_10.peg.
- H2O + Diphosphate => H+ + 2 phosphate in the cytosol. Inorganic Diphosphatase (EC 3.6.1.1), encoded by GSEF_RS01440 or WP_002458565.1.

Steroid metabolism
- 25(S)-trihydroxycoprostanoyl-CoA + NAD+ <=> 3a,7a-Dihydroxy-5b-24-oxocholestanoyl-CoA + H+ + NADH in the cytosol. 3alpha,7alpha,24-trihydroxy-5beta-cholestanoyl-CoA oxidoreductase (NAD), encoded by GSEF_RS04170 or GSEF_RS10145 or WP_002457279.1.

Nicotine degradation
- 2,3-Dimethylmalate <=> Propionate + Pyruvate in the cytosol. 2,3-Dimethylmalate pyruvate-lyase, encoded by menB [WP_001831706.1].
- Methylitaconate <=> 2,3-Dimethylmaleate in the cytosol. Methylitaconate delta2-delta3-isomerase, encoded by WP_002458743.1.

tRNA Charging
- L-Glutamyl-tRNA(Glu) + H+ + NADPH => L-Glutamate 1-semialdehyde + NADP+ + tRNA (Glu) in the cytosol. glutamyl-tRNA reductase (EC 1.2.1.70), encoded by GSEF_RS06430 or WP_002457801.1.
- ATP + L-glutamate + tRNA (Glu) => AMP + L-Glutamyl-tRNA(Glu) + Diphosphate in the cytosol. Glutamyl-tRNA synthetase (EC 6.1.1.17), encoded by GSEF_RS00790.

Geraniol degradation
- H2O + NAD+ + trans-Citral <=> Geranic acid + 2 H+ + NADH in the cytosol. geranial:NAD+ oxidoreductase, encoded by GSEF_RS08715 or WP_002457472.1.
- 3-Hydroxy-5-methylhex-4-enoyl-CoA + NAD+ <=> 5-Methyl-3-oxo-4-hexenoyl-CoA + H+ + NADH in the cytosol. 3-hydroxy-5-methylhex-4-enoyl-CoA:NAD+ oxidoreductase, encoded by WP_002457279.1 or GSEF_RS04170 or GSEF_RS10145.

Arachidonic acid metabolism
- 5(S)-HPETE(1-) + 2 Reduced glutathione => 5(S)-HETE + Oxidized glutathione + H2O in the cytosol. Glutathione Peroxidase (EC 1.11.1.9), encoded by WP_002446329.1 or WP_002447025.1.

Bile acid synthesis
- H+ + NADPH + O2 + (24S)-24-hydroxycholesterol => H2O + NADP+ + (24S)-7alpha,24-dihydroxycholesterol in the cytosol. 24-Hydroxycholesterol 7Alpha-Hydroxylase (EC 1.14.13.99), encoded by GSEF_RS00945.
- NAD+ + 5beta-cholestane-3alpha,7alpha,26-triol <=> H+ + NADH + 3alpha,7alpha-dihydroxy-5beta-cholestan-26-al in the cytosol. Alcohol Dehydrogenase Bile Acid Biosynthesis, encoded by WP_002458223.1 or GSEF_RS02730 or GSEF_RS07770 or WP_002457932.1.

Biosynthesis of siderophore group nonribosomal peptides
- H2O + Isochorismate => 2,3-Dihydro-2,3-dihydroxybenzoate + Pyruvate in the cytosol. isochorismatase (EC 3.3.2.1), encoded by WP_002458564.1.

Lipopolysaccharide biosynthesis
- CTP + 3-Deoxy-D-manno-2-octulosonate => CMP-3-deoxy-D-manno-octulosonate + Diphosphate in the cytosol. 3-deoxy-manno-octulosonate cytidylyltransferase (EC 2.7.7.38), encoded by GSEF_RS09600 or EQW00_RS07940 [WP_001829499.1].

Taurine and hypotaurine metabolism
- L-cysteate(1-) + H+ => CO2 + Taurine in the cytosol. 3-Sulfoalanine Carboxy-Lyase (EC 4.1.1.15, 4.1.1.29), encoded by GSEF_RS00705.
- L-arginine + Taurine <=> Ornithine + Taurocyamine in the cytosol. L-arginine:taurine amidinotransferase, encoded by GSEF_RS05970 or WP_002446727.1.

Ascorbate and aldarate metabolism
- L-gulono-1,4-lactone + H2O <=> L-gulonate + H+ in the cytosol. L-Gulono-1,4-lactone lactonohydrolase, encoded by WP_002458676.1.

Histone phosphorylation
- Protein serine <=> [Protein]-D-serine in the cytosol. [Protein]-L-serine epimerase, encoded by WP_002446215.1 or GSEF_RS09155.
- ATP + Protein histidine => ADP + H+ + Protein N-pros-phosphohistidine in the cytosol. ATP:protein-L-histidine N(pi)-phosphotransferase, encoded by WP_002457821.1 or GSEF_RS06255.

Limonene and pinene degradation
- cis-2-Methyl-5-isopropylhexa-2,5-dienal + H2O + NAD+ <=> cis-2-Methyl-5-isopropylhexa-2,5-dienoic acid + 2 H+ + NADH in the cytosol. cis-2-Methyl-5-isopropylhexa-2,5-dienal dehydrogenase, encoded by WP_002457472.1 or GSEF_RS08715.
- H2O + NAD+ + trans-2-Methyl-5-isopropylhexa-2,5-dienal <=> 2 H+ + NADH + trans-2-Methyl-5-isopropylhexa-2,5-dienoic acid in the cytosol. trans-2-Methyl-5-isopropylhexa-2,5-dienal dehydrogenase, encoded by WP_002457472.1 or GSEF_RS08715.

Nitrogen metabolism
- NADH + 2 Nitric oxide + 2 O2 => H+ + NAD+ + 2 Nitrate in the cytosol. nitric oxide dioxygenase (EC 1.14.12.17), encoded by 764544.3.588_87.peg.
- NADPH + 2 Nitric oxide + 2 O2 => H+ + NADP+ + 2 Nitrate in the cytosol. nitric oxide dioxygenase (EC 1.14.12.17), encoded by 764544.3.588_87.peg.

Cyanoamino acid metabolism
- (Z)-Phenylacetaldehyde oxime <=> Benzyl cyanide + H2O in the cytosol. (Z)-phenylacetaldehyde-oxime hydro-lyase, encoded by GSEF_RS00430 or WP_002458398.1 or WP_002458690.1 or WP_002457469.1.

Lipoate metabolism
- ATP + Lipoate <=> lipoyl-AMP(1-) + Diphosphate in the cytosol. RE1944 (EC 2.3.1.65), encoded by GSEF_RS04595.

Isoquinoline alkaloid biosynthesis
- 1,2-Dehydroreticulinium + NADPH <=> NADP+ + (R)-Reticuline in the cytosol. (R)-reticuline:NADP+ oxidoreductase, encoded by WP_002458344.1.
- S-Adenosyl-L-methionine + Phospholipid olefinic fatty acid <=> S-Adenosyl-L-homocysteine + H+ + Phospholipid methylene fatty acid in the cytosol. S-Adenosyl-L-methionine:unsaturated-phospholipid methyltransferase, encoded by GSEF_RS07255 or WP_002457688.1.

Others
- ATP + Dephospho-CoA + H+ <=> Adenine + 2-(5-triphosphoribosyl)-3-dephospho-CoA in the cytosol. triphosphoribosyl-dephospho-CoA synthase, encoded by WP_002458713.1 or GSEF_RS00280 or GSEF_RS09305.
- H2O + Peptide-L-methionine + Oxidized thioredoxin <=> Peptide-L-methionine (R)-S-oxide + Reduced thioredoxin in the cytosol. Peptide-methionine thioredoxin-disulfide S-oxidoreductase, encoded by GSEF_RS0111335.